SRR9220210.asm1 (Gibbons-Lab/2021_microbiome_course_data): Starch and sucrose metabolism
Organism: an organism or community that the file does not name
7 reactions and 9 genes.
The model file names no subsystems; reactions are grouped by the subsystem or pathway that their identifiers have in BiGG, VMH, KEGG or MetaCyc, so a group may be only a fragment of its pathway.

1. 6PHBG_2
   Cellobiose 6 phosphate C12H21O14P + H2O -> D-Glucose 6-phosphate + D-Glucose + 2 H+  (cytosol)
   Genes: k141_168_56 or k141_168_57

2. Maltose 6  phosphate glucosidase (MAL6PG), EC 3.2.1.122
   H2O + Maltose 6'-phosphate <-> D-Glucose 6-phosphate + D-Glucose  (cytosol)
   Genes: k141_168_56 or k141_168_57

3. Beta-glucosidase (BGLA), EC 3.2.1.21, 3.2.1.74
   Cellobiose + H2O <-> 2 D-Glucose  (cytosol)
   Genes: k141_29_7 or k141_73_15

4. Alpha glucosidase (MALT), EC 3.2.1.20
   H2O + Maltose -> 2 D-Glucose  (cytosol)
   Genes: k141_161_10 or k141_200_11

5. Maltose phosphorylase (MPL), EC 2.4.1.8
   Maltose + Phosphate -> Beta D Glucose 1 phosphate + D-Glucose  (cytosol)
   Genes: k141_116_24

6. PGMT_2
   Beta D Glucose 1 phosphate -> D-Glucose 6-phosphate  (cytosol)
   Genes: k141_116_25

7. MNXR86162 (PEPA)
   Maltose + Phosphate -> H2O + Maltose 6'-phosphate  (cytosol)
   Genes: k141_165_13